Organism: Homo sapiens
Category: Metabolite Pathway / Metabolic

## Description
A triglyceride (TG, triacylglycerol, TAG, or triacylglyceride) is an ester derived from glycerol and three fatty acids. Triglycerides are the main constituents of body fat in humans and other animals, as well as vegetable fat. They are also present in the blood to enable the bidirectional transference of adipose fat and blood glucose from the liver, and are a major component of human skin oils. (Wikipedia) De novo biosynthesis of triglycerides is also known as the phosphatidic acid pathway, and it is mainly associated with the liver and adipose tissue. All membrane-localized enzymes are coloured dark green in the image. First, dihydroxyacetone phosphate (or glycerone phosphate) from glycolysis is used by the cytosolic enzyme glycerol-3-phosphate dehydrogenase [NAD(+)] to synthesize sn-glycerol 3-phosphate. Second, the mitochondrial outer membrane enzyme glycerol-3-phosphate acyltransferase esterifies an acyl-group to the sn-1 position of sn-glycerol 3-phosphate to form 1-acyl-sn-glycerol 3-phosphate (lysophosphatidic acid or LPA). The next three steps are localized to the endoplasmic reticulum membrane. The enzyme 1-acyl-sn-glycerol-3-phosphate acyltransferase converts LPA into phosphatidic acid (1,2-diacyl-sn-glycerol 3-phosphate) by esterifying an acyl-group to the sn-2 position of the glycerol backbone. Next, magnesium-dependent phosphatidate phosphatase catalyzes the conversion of phosphatidic acid into diacylglycerol. Last, the enzyme diacylglycerol O-acyltransferase synthesizes triacylglycerol from diacylglycerol and a fatty acyl-CoA.

## Proteins
Glycerol-3-phosphate acyltransferase 1, mitochondrial (GPAM, Q9HCL2); Glycerol-3-phosphate dehydrogenase [NAD(+)], cytoplasmic (GPD1, P21695); 1-acyl-sn-glycerol-3-phosphate acyltransferase alpha (AGPAT1, Q99943); Diacylglycerol O-acyltransferase 1 (DGAT1, O75907); Phosphatidate phosphatase LPIN1 (LPIN1, Q14693)

## Metabolites
Anteisotridecanoyl-CoA; Coenzyme A; DG(10:0/a-13:0/0:0); Decanoyl-CoA; Dihydroxyacetone phosphate; Glycerol 3-phosphate; Hydrogen Ion; LPA(10:0/0:0); NAD; NADH; PA(10:0/a-13:0); Phosphate; TG(10:0/a-13:0/13:0); Tridecanoyl-CoA; Water

## Reactions and transport
1. NADH + Dihydroxyacetone phosphate + Hydrogen Ion => NAD + Glycerol 3-phosphate; catalysed by Glycerol-3-phosphate dehydrogenase [NAD(+)], cytoplasmic (GPD1)
2. Decanoyl-CoA + Glycerol 3-phosphate => Coenzyme A + LPA(10:0/0:0); catalysed by Glycerol-3-phosphate acyltransferase 1, mitochondrial (GPAM)
3. Anteisotridecanoyl-CoA + LPA(10:0/0:0) => Coenzyme A + PA(10:0/a-13:0); catalysed by 1-acyl-sn-glycerol-3-phosphate acyltransferase alpha (AGPAT1)
4. PA(10:0/a-13:0) + Water => DG(10:0/a-13:0/0:0) + Phosphate; catalysed by Phosphatidate phosphatase LPIN1 (LPIN1)
5. DG(10:0/a-13:0/0:0) + Tridecanoyl-CoA => Coenzyme A + TG(10:0/a-13:0/13:0); catalysed by Diacylglycerol O-acyltransferase 1 (DGAT1)

## Linked pathways
Glycolysis via Dihydroxyacetone phosphate

## References
PMID 18238778, PMID 21873652, PMID 16214399, PMID 8944226, PMID 24549054, PMID 7772607, PMID 14702039, PMID 17974005

Pathway: De Novo Triacylglycerol Biosynthesis TG(10:0/a-13:0/13:0) (SMP0031923, PW032822)